One subsystem of AGORA2 Bacillus cereus BAG1X2 3, a genome-scale metabolic model of Bacillus cereus BAG1X2 3, version 2.01: 10 reactions and 25 genes.

1. 3-Hydroxyisobutyryl-Coenzyme A Hydrolase, EC 3.1.2.4
   3-hydroxypropanoyl-CoA(4-) + H2O -> 3-hydroxypropionate + CoA + H+  (cytosol)
   Genes: ICM_RS08465

2. Aminobutyraldehyde Dehydrogenase, EC 1.2.1.-, 1.2.1.19, 1.2.1.3
   4-Aminobutanal + H2O + NAD+ -> 4-Aminobutanoate + 2 H+ + NADH  (cytosol)
   Genes: (WP_016085126.1 or WP_016082401.1 or ICM_RS03420 or WP_016081268.1 or ICM_RS14455) or (ICM_RS08795 or WP_016080543.1 or WP_016081670.1 or ICM_RS15720)

3. 4-Aminobutyraldehyde:nad[c]+ oxidoreductase, EC 1.2.1.3
   4-Aminobutanal + H2O + NADP+ <-> 4-Aminobutanoate + 2 H+ + NADPH  (cytosol)
   Genes: WP_016085126.1 or WP_016082401.1 or WP_016081268.1 or ICM_RS03420 or ICM_RS14455

4. Aspartate 1-Decarboxylase, EC 4.1.1.11, 4.1.1.15
   L-aspartate + H+ -> beta-alanine + CO2  (cytosol)
   Genes: 1053175.3.2077.peg

5. B-alanine-pyruvate aminotransferase, EC 2.6.1.18
   beta-alanine + Pyruvate <-> L-alanine + 3-oxopropanoate  (cytosol)
   Genes: WP_016079704.1 or WP_016081777.1

6. beta-Alanyl-N(pai)-methyl-L-histidine hydrolase
   Anserine + H2O <-> 3-Methylhistidine + beta-alanine  (cytosol)
   Genes: WP_016080506.1 or WP_016080315.1 or WP_016080092.1

7. N-(D-1-carboxyethyl)-beta-alanine:NAD+ oxidoreductase(beta-alanine-forming)
   beta-Alanopine + H2O + NAD+ <-> beta-alanine + H+ + NADH + Pyruvate  (cytosol)
   Genes: WP_016081787.1 or ICM_RS07980 or ICM_RS29490

8. N-Acetyl-beta-alanine amidohydrolase
   H2O + N-Acetyl-beta-alanine <-> Acetate + beta-alanine  (cytosol)
   Genes: WP_016080400.1 or ICM_RS17085

9. beta-Alanyl-CoA cmmonia-lyase
   beta-Alanyl-CoA <-> H+ + Ammonium + acryloyl-CoA(4-)  (cytosol)
   Genes: ICM_RS14430 or WP_016080714.1 or ICM_RS19885 or WP_016080083.1

10. Beta-Aminopropion Aldehyde:NAD+ Oxidoreductase
   beta-Aminopropion aldehyde + H2O + NAD+ -> beta-alanine + 2 H+ + NADH  (cytosol)
   Genes: WP_016082401.1 or WP_016085126.1 or WP_016081268.1 or ICM_RS14455 or ICM_RS03420

Subsystem: Beta-alanine metabolism